UMP biosynthesis II in an organism or community that the file does not name
Subsystem of agita_genomic (mishakula-group/Dechloromonas_agitata_GSM), a genome-scale metabolic model of an organism or community that the file does not name. It holds 7 reactions and 6 genes.

1. hydrogen-carbonate:L-glutamine amido-ligase (ADP-forming, carbamate-phosphorylating), EC 6.3.5.5, 2.7.2.9
   H2O-c0 + 2 ATP-c0 + L-Glutamine-c0 + H2CO3-c0 -> Phosphate-c0 + 2 H+-c0 + 2 ADP-c0 + L-Glutamate-c0 + Carbamoylphosphate-c0  (cytosol)
   Genes: NZ_KI912532_1_33370_30170 and NZ_KI912532_1_34528_33422

2. carbamoyl-phosphate:L-aspartate carbamoyltransferase, EC 2.1.3.2
   Carbamoylphosphate-c0 + L-Aspartate-c0 <-> Phosphate-c0 + H+-c0 + N-Carbamoyl-L-aspartate-c0  (cytosol)

3. (S)-dihydroorotate amidohydrolase, EC 3.5.2.3
   H2O-c0 + S-Dihydroorotate-c0 <-> H+-c0 + N-Carbamoyl-L-aspartate-c0  (cytosol)
   Genes: NZ_KI912532_1_372079_371036

4. orotidine-5'-phosphate carboxy-lyase (UMP-forming), EC 4.1.1.23
   H+-c0 + Orotidylic acid-c0 -> CO2-c0 + UMP-c0  (cytosol)
   Genes: NZ_KI912532_1_1733913_1733104

5. R07641, EC 6.3.5.5, 2.7.2.9
   NH3-c0 + 2 ATP-c0 + H2CO3-c0 -> Phosphate-c0 + 2 H+-c0 + 2 ADP-c0 + Carbamoylphosphate-c0  (cytosol)
   Genes: NZ_KI912532_1_33370_30170 and NZ_KI912532_1_34528_33422

6. (S)-dihydroorotate:quinone oxidoreductase, EC 1.3.5.2
   S-Dihydroorotate-c0 + Ubiquinone-8-c0 -> Orotate-c0 + Ubiquinol-8-c0  (cytosol)
   Genes: NZ_KI912532_1_3387111_3388130

7. Orotidine-5'-phosphate:diphosphate phospho-alpha-D-ribosyl-transferase, EC 2.4.2.10
   PRPP-c0 + Orotate-c0 -> PPi-c0 + H+-c0 + Orotidylic acid-c0  (cytosol)
   Genes: NZ_KI912532_1_761493_762110